De Novo Triacylglycerol Biosynthesis TG(8:0/i-16:0/16:0) (SMP0037638, PW038541)

Organism: Homo sapiens
Category: Metabolic

Reactions
1. NADH + Dihydroxyacetone phosphate + Hydrogen Ion => NAD + Glycerol 3-phosphate; catalyst: Glycerol-3-phosphate dehydrogenase [NAD(+)], cytoplasmic (GPD1)
2. Octanoyl-CoA + Glycerol 3-phosphate => Coenzyme A + LPA(8:0/0:0); catalyst: Glycerol-3-phosphate acyltransferase 1, mitochondrial (GPAM)
3. LPA(8:0/0:0) + Isohexadecanoyl-CoA => Coenzyme A + PA(8:0/i-16:0); catalyst: 1-acyl-sn-glycerol-3-phosphate acyltransferase alpha (AGPAT1)
4. Water + PA(8:0/i-16:0) => DG(8:0/i-16:0/0:0) + Phosphate; catalyst: Phosphatidate phosphatase LPIN1 (LPIN1)
5. DG(8:0/i-16:0/0:0) + Palmityl-CoA => Coenzyme A + TG(8:0/i-16:0/16:0); catalyst: Diacylglycerol O-acyltransferase 1 (DGAT1)

Linked pathways
Glycolysis via Dihydroxyacetone phosphate

Proteins
Glycerol-3-phosphate acyltransferase 1, mitochondrial (GPAM, Q9HCL2); Glycerol-3-phosphate dehydrogenase [NAD(+)], cytoplasmic (GPD1, P21695); 1-acyl-sn-glycerol-3-phosphate acyltransferase alpha (AGPAT1, Q99943); Diacylglycerol O-acyltransferase 1 (DGAT1, O75907); Phosphatidate phosphatase LPIN1 (LPIN1, Q14693)

Metabolites
Coenzyme A; DG(8:0/i-16:0/0:0); Dihydroxyacetone phosphate; Glycerol 3-phosphate; Hydrogen Ion; Isohexadecanoyl-CoA; LPA(8:0/0:0); NAD; NADH; Octanoyl-CoA; PA(8:0/i-16:0); Palmityl-CoA; Phosphate; TG(8:0/i-16:0/16:0); Water

Description
A triglyceride (TG, triacylglycerol, TAG, or triacylglyceride) is an ester derived from glycerol and three fatty acids. Triglycerides are the main constituents of body fat in humans and other animals, as well as vegetable fat. They are also present in the blood to enable the bidirectional transference of adipose fat and blood glucose from the liver, and are a major component of human skin oils. (Wikipedia) De novo biosynthesis of triglycerides is also known as the phosphatidic acid pathway, and it is mainly associated with the liver and adipose tissue. All membrane-localized enzymes are coloured dark green in the image. First, dihydroxyacetone phosphate (or glycerone phosphate) from glycolysis is used by the cytosolic enzyme glycerol-3-phosphate dehydrogenase [NAD(+)] to synthesize sn-glycerol 3-phosphate. Second, the mitochondrial outer membrane enzyme glycerol-3-phosphate acyltransferase esterifies an acyl-group to the sn-1 position of sn-glycerol 3-phosphate to form 1-acyl-sn-glycerol 3-phosphate (lysophosphatidic acid or LPA). The next three steps are localized to the endoplasmic reticulum membrane. The enzyme 1-acyl-sn-glycerol-3-phosphate acyltransferase converts LPA into phosphatidic acid (1,2-diacyl-sn-glycerol 3-phosphate) by esterifying an acyl-group to the sn-2 position of the glycerol backbone. Next, magnesium-dependent phosphatidate phosphatase catalyzes the conversion of phosphatidic acid into diacylglycerol. Last, the enzyme diacylglycerol O-acyltransferase synthesizes triacylglycerol from diacylglycerol and a fatty acyl-CoA.

References
PMID 18238778, PMID 21873652, PMID 16214399, PMID 8944226, PMID 24549054, PMID 7772607, PMID 14702039, PMID 17974005